One subsystem of filtered-Reactions.tbl (DriesClose/Validation-PaRMMoSaHN), a genome-scale metabolic model of an organism or community that the file does not name: 3 reactions and 3 genes.

reaction | equation | compartment | EC | gene rule | PMID
ATP:L-aspartate 4-phosphotransferase | ATP + L-Aspartate <-> ADP + 4-Phospho-L-aspartate | cytosol | 2.7.2.4 | EABAIN_04025 | -
L-Aspartate-4-semialdehyde:NADP+ oxidoreductase (phosphorylating) | Phosphate + NADP + L-Aspartate4-semialdehyde <-> H+ + NADPH + 4-Phospho-L-aspartate | cytosol | 1.2.1.11 | EABAIN_08735 | -
L-2,4-diaminobutyrate:2-oxoglutarate 4-aminotransferase | L-Glutamate + L-Aspartate4-semialdehyde <-> 2-Oxoglutarate + L-2,4-Diaminobutyrate | cytosol | 2.6.1.76 | EABAIN_04320 | -

Genes: EABAIN_04025, EABAIN_08735, EABAIN_04320

Subsystem: norspermidine biosynthesis